# Galactose metabolism - Staphylococcus aureus subsp. aureus 55/2053
KEGG pathway saua00052
Organism: Staphylococcus aureus subsp. aureus 55/2053 (Prokaryotes > Bacteria > Bacilli > Staphylococcus)
Genes are placed on KEGG's reference pathway by orthology. The organism may not use every step.
Class: Metabolism > Carbohydrate metabolism

## Galactose degradation, Leloir pathway, galactose => alpha-D-glucose-1P (module M00632, partly present)
1) D-Galactose <=> alpha-D-Galactose (R10619, EC 5.1.3.3). Catalysed by aldose 1-epimerase: SAAG_00165.
2) alpha-D-Galactose => alpha-D-Galactose 1-phosphate. Reaction R01092. No gene is listed for this step.
3) alpha-D-Galactose 1-phosphate + UDP-glucose <=> UDP-alpha-D-galactose + D-Glucose 1-phosphate. Reaction R00955. No gene is listed for this step.
4) UDP-alpha-D-galactose <=> UDP-glucose. UDP-glucose <=> UDP-alpha-D-galactose (R00291, EC 5.1.3.2). Catalysed by UDP-glucose 4-epimerase: SAAG_00611.

## Further reactions
- D-Tagatose 6-phosphate <=> D-Tagatose 1,6-bisphosphate. D-Tagatose 6-phosphate + ATP <=> D-Tagatose 1,6-bisphosphate + ADP (R03236, EC 2.7.1.11, 2.7.1.144). Catalysed by 6-phosphofructokinase 1: SAAG_01602; tagatose 6-phosphate kinase: SAAG_00028.
- D-Tagatose 1,6-bisphosphate <=> Glycerone phosphate + D-Glyceraldehyde 3-phosphate (R01069, EC 4.1.2.40). Catalysed by tagatose 1,6-diphosphate aldolase: SAAG_00027.
- D-Tagatose 6-phosphate <=> D-Tagatose 1,6-bisphosphate. CTP + D-Tagatose 6-phosphate <=> CDP + D-Tagatose 1,6-bisphosphate (R03237, EC 2.7.1.11). Catalysed by 6-phosphofructokinase 1: SAAG_01602.
- D-Tagatose 6-phosphate <=> D-Tagatose 1,6-bisphosphate. UTP + D-Tagatose 6-phosphate <=> UDP + D-Tagatose 1,6-bisphosphate (R03238, EC 2.7.1.11). Catalysed by 6-phosphofructokinase 1: SAAG_01602.
- D-Tagatose 6-phosphate <=> D-Tagatose 1,6-bisphosphate. ITP + D-Tagatose 6-phosphate <=> IDP + D-Tagatose 1,6-bisphosphate (R03239, EC 2.7.1.11). Catalysed by 6-phosphofructokinase 1: SAAG_01602.
- Galactitol => Galactitol 1-phosphate. Galactitol + Protein N(pi)-phospho-L-histidine <=> Galactitol 1-phosphate + Protein histidine (R05570, EC 2.7.1.200). Catalysed by galactitol PTS system EIIA component: SAAG_00726; galactitol PTS system EIIB component: SAAG_00727; galactitol PTS system EIIC component: SAAG_00728.
- alpha-D-Glucose <=> alpha-D-Glucose 6-phosphate. ATP + alpha-D-Glucose <=> ADP + alpha-D-Glucose 6-phosphate (R01786, EC 2.7.1.2). Catalysed by glucokinase: SAAG_01461.
- Lactose => Lactose 6'-phosphate. Protein N(pi)-phospho-L-histidine + Lactose <=> Protein histidine + Lactose 6'-phosphate (R04393, EC 2.7.1.207). Catalysed by lactose PTS system EIIA component: SAAG_00026; lactose PTS system EIICB component: SAAG_00025.
- Lactose 6'-phosphate => D-Galactose 6-phosphate. Lactose 6'-phosphate + H2O <=> beta-D-Glucose + D-Galactose 6-phosphate (R03256, EC 3.2.1.85). Catalysed by 6-phospho-beta-galactosidase: SAAG_00024.
- D-Galactose 6-phosphate <=> D-Tagatose 6-phosphate (R03240, EC 5.3.1.26). Catalysed by galactose-6-phosphate isomerase: SAAG_00029, SAAG_00030.
- Sucrose => D-Glucose + D-Fructose. Sucrose + H2O <=> D-Fructose + D-Glucose (R00801, EC 3.2.1.20, 3.2.1.26). Catalysed by alpha-glucosidase: SAAG_01419; beta-fructofuranosidase: SAAG_02540.
- Raffinose => Melibiose. Raffinose + H2O <=> Melibiose + D-Fructose (R02410, EC 3.2.1.26). Catalysed by beta-fructofuranosidase: SAAG_02540.
- Stachyose => D-Gal alpha 1->6D-Gal alpha 1->6D-Glucose. Stachyose + H2O <=> D-Gal alpha 1->6D-Gal alpha 1->6D-Glucose + D-Fructose (R03635, EC 3.2.1.26). Catalysed by beta-fructofuranosidase: SAAG_02540.
- D-Glucose 1-phosphate <=> UDP-glucose. UTP + D-Glucose 1-phosphate <=> Diphosphate + UDP-glucose (R00289, EC 2.7.7.9). Catalysed by UTP--glucose-1-phosphate uridylyltransferase: SAAG_00317.
- D-Glucose 1-phosphate <=> alpha-D-Glucose 6-phosphate (R00959, EC 5.4.2.2). Catalysed by phosphoglucomutase: SAAG_00314.
